AGORA2 Bacillus cereus VD140: Pentose and glucuronate interconversions
Organism: Bacillus cereus VD140
14 reactions and 27 genes.

- L-arabinitol + NADP+ <-> L-arabinose + H+ + NADPH in the cytosol. L-arabinitol:NADP oxidoreductase (EC 1.1.1.21), encoded by IIY_RS20640 or IIY_RS28485 or IIY_RS25605. MetaNetX MNXR757.
- L-arabinose <-> L-Ribulose in the cytosol. L-arabinose isomerase (EC 5.3.1.4), encoded by IIY_RS14680. MetaNetX MNXR5440.
- 2-Dehydro-3-deoxy-D-gluconate + ATP -> 2-Dehydro-3-deoxy-D-gluconate 6-phosphate + ADP + H+ in the cytosol. 2-dehydro-3-deoxygluconokinase (EC 2.7.1.178, 2.7.1.45), encoded by IIY_RS02185.
- D-ribose <-> D-ribulose in the cytosol. D ribose aldose ketose isomerase, encoded by IIY_RS05025. MetaNetX MNXR71594.
- GDP-L-gulose <-> GDP-L-galactose in the cytosol. GDP-L-gulose-epimerase, encoded by IIY_RS26465.
- phosphate + GDP-L-galactose <-> D-galactopyranose 1-phosphate + GDP + H+ in the cytosol. GDP-L-galactose phosphorylase, encoded by WP_016117489.1.
- L-Galactono-1,4-lactone + O2 <-> L-ascorbate + Hydrogen peroxide + H+ in the cytosol. L-Galactono-1,4-lactone:oxygen 3-oxidoreductase, encoded by WP_016117386.1 or WP_000860365.1.
- gamma-D-Galactonolactone + H2O <-> D-Galactonate + H+ in the cytosol. D-Galactono-1,4-lactone hydroxyacylhydrolase, encoded by WP_001254073.1.
- ATP + D-Galacturonate <-> ADP + D-Galacturonate 1-phosphate in the cytosol. ATP:D-galacturonate 1-phosphotransferase, encoded by IIY_RS15180 or WP_016118181.1 or IIY_RS14795 or WP_000537078.1 or WP_000106120.1 or IIY_RS15750.
- L-Ribulose 5-phosphate <-> L-Xylulose 5-phosphate in the cytosol. L-ribulose-5-phosphate 3-epimerase (EC 5.1.3.22, 5.-.-.-), encoded by 1053235.3.4169_38.peg. MetaNetX MNXR5347.
- Undecaprenyl phosphate + UDP-D-galactose(2-) <-> alpha-D-Galactosyl-diphosphoundecaprenol + UMP in the cytosol. UDP galactose:undecaprenyl-phosphate galactose phosphotransferase, encoded by IIY_RS06725 or WP_016117500.1.
- UDP-N-acetyl-D-glucosaminouronate <-> UDP-N-acetyl-D-galactosaminuronic acid in the cytosol. UDP-N-acetyl-D-glucosaminuronate 4-epimerase, encoded by IIY_RS26465.
- H2O + 2 NAD+ + UDPglucose <-> 3 H+ + 2 NADH + UDP-D-glucuronate in the cytosol. UDPglucoseNAD+ oxidoreductase (EC 1.1.1.22), encoded by IIY_RS26470 or IIY_RS00945 or IIY_RS02760 or IIY_RS26150 or WP_000704918.1. MetaNetX MNXR70030.
- aldehydo-D-xylose <-> D-xylulose in the cytosol. xylose isomerase (EC 5.3.1.5), encoded by WP_000103658.1 or IIY_RS24730. MetaNetX MNXR93714.

Genes: IIY_RS20640, IIY_RS28485, IIY_RS25605, IIY_RS14680, IIY_RS02185, IIY_RS05025, WP_016117489.1, IIY_RS26465, WP_016117386.1, WP_000860365.1, WP_001254073.1, IIY_RS15180, WP_016118181.1, IIY_RS14795, WP_000537078.1, WP_000106120.1, IIY_RS15750, 1053235.3.4169_38.peg, IIY_RS06725, WP_016117500.1, IIY_RS26470, IIY_RS00945, IIY_RS02760, IIY_RS26150, WP_000704918.1, WP_000103658.1, IIY_RS24730